cis-vaccenate biosynthesis in an organism or community that the file does not name
Subsystem of Negativibacillus_faecipullorum_corn_gapFilled_adapted (ParkinsonLab/Chicken_microbiome), a genome-scale metabolic model of an organism or community that the file does not name. It holds 25 reactions and 3 genes.

- H+ + NADH + But-2-enoyl-[acyl-carrier protein] => NAD + Butyryl-ACP in the cytosol. Butyryl-[acyl-carrier protein]:malonyl-CoA C-acyltransferase(decarboxylating, oxoacyl- and enoyl-reducing) (EC 2.3.1.86), encoded by k141_247_1691_747 or k141_720_459_1205.
- H+ + Butyryl-ACP + Malonyl-acyl-carrierprotein- => CO2 + 3-Oxohexanoyl-[acp] + ACP in the cytosol. butyryl-[acyl-carrier protein]:malonyl-[acyl-carrier-protein] C-acyltransferase (decarboxylating) (EC 2.3.1.179, 2.3.1.41), encoded by k141_247_1691_747 or k141_720_459_1205 or k141_720_1245_2480.
- H+ + NADH + (2E)-Dodecenoyl-[acp] => NAD + Dodecanoyl-ACP in the cytosol. Dodecanoyl-[acyl-carrier protein]:malonyl-CoA C-acyltransferase(decarboxylating, oxoacyl- and enoyl-reducing) (EC 2.3.1.86), encoded by k141_247_1691_747 or k141_720_459_1205.
- H+ + Dodecanoyl-ACP + Malonyl-acyl-carrierprotein- => CO2 + 3-oxotetradecanoyl-acp + ACP in the cytosol. dodecanoyl-[acyl-carrier-protein]:malonyl-[acyl-carrier-protein] C-acyltransferase (decarboxylating) (EC 2.3.1.179, 2.3.1.41), encoded by k141_247_1691_747 or k141_720_459_1205 or k141_720_1245_2480.
- H2O + Dodecanoyl-ACP => H+ + ACP + ddca in the cytosol. Dodecanoyl-[acyl-carrier-protein] hydrolase (EC 3.1.2.21), no gene assigned.
- D-3-Hydroxyhexanoyl-[acp] <=> H2O + (2E)-Hexenoyl-[acp] in the cytosol. (3R)-3-Hydroxybutanoyl-[acyl-carrier-protein] hydro-lyase (EC 2.3.1.86), encoded by k141_247_1691_747 or k141_720_459_1205.
- H+ + NADH + (2E)-Hexenoyl-[acp] => NAD + Hexanoyl-ACP in the cytosol. Hexanoyl-[acyl-carrier protein]:malonyl-CoA C-acyltransferase(decarboxylating, oxoacyl- and enoyl-reducing) (EC 2.3.1.86), encoded by k141_247_1691_747 or k141_720_459_1205.
- H+ + Hexanoyl-ACP + Malonyl-acyl-carrierprotein- => CO2 + 3-oxooctanoyl-acp + ACP in the cytosol. hexanoyl-[acyl-carrier protein]:malonyl-[acyl-carrier-protein] C-acyltransferase (decarboxylating) (EC 2.3.1.179, 2.3.1.41), encoded by k141_247_1691_747 or k141_720_459_1205 or k141_720_1245_2480.
- R-3-hydroxypalmitoyl-acyl-carrierprotein- <=> H2O + (2E)-Hexadecenoyl-[acp] in the cytosol. (3R)-3-Hydroxypalmitoyl-[acyl-carrier-protein] hydro-lyase (EC 2.3.1.86), encoded by k141_247_1691_747 or k141_720_459_1205.
- H+ + NADH + (2E)-Hexadecenoyl-[acp] => NAD + hexadecanoyl-acp in the cytosol. Hexadecanoyl-[acyl-carrier protein]:malonyl-CoA C-acyltransferase(decarboxylating, oxoacyl- and enoyl-reducing) (EC 2.3.1.86), encoded by k141_247_1691_747 or k141_720_459_1205.
- (R)-3-Hydroxydecanoyl-[acyl-carrier protein] <=> H2O + (2E)-Decenoyl-[acp] in the cytosol. (3R)-3-Hydroxybutanoyl-[acyl-carrier-protein] hydro-lyase (EC 2.3.1.86), encoded by k141_247_1691_747 or k141_720_459_1205.
- H+ + NADH + (2E)-Decenoyl-[acp] => NAD + Decanoyl-ACP in the cytosol. Decanoyl-[acyl-carrier protein]:malonyl-CoA C-acyltransferase(decarboxylating, oxoacyl- and enoyl-reducing) (EC 2.3.1.86), encoded by k141_247_1691_747 or k141_720_459_1205.
- H+ + Decanoyl-ACP + Malonyl-acyl-carrierprotein- => CO2 + 3-oxododecanoyl-acp + ACP in the cytosol. Decanoyl-[acyl-carrier protein]:malonyl-[acyl-carrier-protein] C-acyltransferase (decarboxylating) (EC 2.3.1.179, 2.3.1.41), encoded by k141_247_1691_747 or k141_720_459_1205 or k141_720_1245_2480.
- H2O + Decanoyl-ACP => H+ + ACP + Decanoate in the cytosol. fatty-acyl-ACP hydrolase (EC 3.1.2.14), no gene assigned.
- (R)-3-Hydroxyoctanoyl-[acyl-carrier protein] => H2O + (2E)-Octenoyl-[acp] in the cytosol. (3R)-3-Hydroxybutanoyl-[acyl-carrier-protein] hydro-lyase (EC 2.3.1.86), encoded by k141_247_1691_747 or k141_720_459_1205.
- H+ + NADH + (2E)-Octenoyl-[acp] => NAD + Octanoyl-ACP in the cytosol. Octanoyl-[acyl-carrier protein]:malonyl-CoA C-acyltransferase(decarboxylating, oxoacyl- and enoyl-reducing) (EC 2.3.1.86), encoded by k141_247_1691_747 or k141_720_459_1205.
- H+ + Octanoyl-ACP + Malonyl-acyl-carrierprotein- => CO2 + 3-oxodecanoyl-acp + ACP in the cytosol. Octanoyl-[acyl-carrier protein]:malonyl-[acyl-carrier-protein] C-acyltransferase (decarboxylating) (EC 2.3.1.179, 2.3.1.41), encoded by k141_247_1691_747 or k141_720_459_1205 or k141_720_1245_2480.
- H2O + Octanoyl-ACP => H+ + ACP + octanoate in the cytosol. fatty-acyl-ACP hydrolase (EC 3.1.2.14), no gene assigned.
- HMA <=> H2O + (2E)-Tetradecenoyl-[acp] in the cytosol. (3R)-3-Hydroxypalmitoyl-[acyl-carrier-protein] hydro-lyase (EC 2.3.1.86), encoded by k141_247_1691_747 or k141_720_459_1205.
- H+ + NADH + (2E)-Tetradecenoyl-[acp] => NAD + Myristoyl-ACP in the cytosol. Tetradecanoyl-[acyl-carrier protein]:malonyl-CoA C-acyltransferase(decarboxylating, oxoacyl- and enoyl-reducing) (EC 2.3.1.86), encoded by k141_247_1691_747 or k141_720_459_1205.
- H+ + Myristoyl-ACP + Malonyl-acyl-carrierprotein- => CO2 + 3-oxohexadecanoyl-acp + ACP in the cytosol. Tetradecanoyl-[acyl-carrier protein]:malonyl-[acyl-carrier-protein] C-acyltransferase (decarboxylating) (EC 2.3.1.179, 2.3.1.41), encoded by k141_247_1691_747 or k141_720_459_1205 or k141_720_1245_2480.
- H2O + Myristoyl-ACP => H+ + ACP + Myristic acid in the cytosol. fatty-acyl-ACP hydrolase (EC 3.1.2.14), no gene assigned.
- H+ + Malonyl-acyl-carrierprotein- + Acetyl-ACP => CO2 + Acetoacetyl-ACP + ACP in the cytosol. Acyl-[acyl-carrier-protein]:malonyl-[acyl-carrier-protein] C-acyltransferase (decarboxylating) (EC 2.3.1.179, 2.3.1.41), encoded by k141_247_1691_747 or k141_720_459_1205 or k141_720_1245_2480.
- H2O + Octadecanoyl-ACP => H+ + ACP + ocdca in the cytosol. fatty-acyl-ACP hydrolase (EC 3.1.2.14), no gene assigned.
- H2O + Stearoyl-[acyl-carrier protein] => H+ + ACP + ocdca in the cytosol. RXN-9548 (EC 3.1.2.14), no gene assigned.